Cardiolipin Biosynthesis CL(i-13:0/14:0/i-21:0/i-21:0) (SMP0231630)

Organism: Homo sapiens
Category: Metabolite Pathway / Metabolic

Summary
Cardiolipin (CL) is an important component of the inner mitochondrial membrane where it constitutes about 20% of the total lipid composition. It is essential for the optimal function of numerous enzymes that are involved in mitochondrial energy metabolism (Wikipedia). Cardiolipin biosynthesis occurs mainly in the mitochondria, but there also exists an alternative synthesis route for CDP-diacylglycerol that takes place in the endoplasmic reticulum. This second route may supplement this pathway. All membrane-localized enzymes are coloured dark green in the image. First, dihydroxyacetone phosphate (or glycerone phosphate) from glycolysis is used by the cytosolic enzyme glycerol-3-phosphate dehydrogenase [NAD(+)] to synthesize sn-glycerol 3-phosphate. Second, the mitochondrial outer membrane enzyme glycerol-3-phosphate acyltransferase esterifies an acyl-group to the sn-1 position of sn-glycerol 3-phosphate to form 1-acyl-sn-glycerol 3-phosphate (lysophosphatidic acid or LPA). Third, the enzyme 1-acyl-sn-glycerol-3-phosphate acyltransferase converts LPA into phosphatidic acid (PA or 1,2-diacyl-sn-glycerol 3-phosphate) by esterifying an acyl-group to the sn-2 position of the glycerol backbone. PA is then transferred to the inner mitochondrial membrane to continue cardiolipin synthesis. Fourth, magnesium-dependent phosphatidate cytidylyltransferase catalyzes the conversion of PA into CDP-diacylglycerol. Fifth, CDP-diacylglycerol--glycerol-3-phosphate 3-phosphatidyltransferase synthesizes phosphatidylglycerophosphate (PGP). Sixth, phosphatidylglycerophosphatase and protein-tyrosine phosphatase dephosphorylates PGP to form phosphatidylglycerol (PG). Last, cardiolipin synthase catalyzes the synthesis of cardiolipin by transferring a phosphatidyl group from a second CDP-diacylglycerol to PG. It requires a divalent metal cation cofactor.

Proteins
Glycerol-3-phosphate dehydrogenase [NAD(+)], cytoplasmic (GPD1, P21695); 1-Acyl-sn-glycerol-3-phosphate acyltransferase epsilon (AGPAT5, Q9NUQ2); Phosphatidate cytidylyltransferase 2 (CDS2, O95674); CDP-diacylglycerol--glycerol-3-phosphate 3-phosphatidyltransferase, mitochondrial (PGS1, Q32NB8); Phosphatidylglycerophosphatase and protein-tyrosine phosphatase 1 (PTPMT1, Q8WUK0); Cardiolipin synthase (CRLS1, Q9UJA2); Glycerol-3-phosphate acyltransferase

Genes in the diagram
GPAM

Metabolites
CDP-DG(i-21:0/i-21:0); Coenzyme A; Cytidine monophosphate; Cytidine triphosphate; Dihydroxyacetone phosphate; Glycerol 3-phosphate; Hydrogen Ion; Isotridecanoyl-CoA; LysoPA(i-13:0/0:0); NAD; NADH; PG(16:0/16:0); Phosphate; Pyrophosphate; Tetradecanoyl-CoA ; Water

Reactions among these elements
1. Dihydroxyacetone phosphate + NADH => Glycerol 3-phosphate + NAD; enzyme: Glycerol-3-phosphate dehydrogenase [NAD(+)], cytoplasmic (GPD1)
2. Isotridecanoyl-CoA + Glycerol 3-phosphate => Coenzyme A + LysoPA(i-13:0/0:0); enzyme: Glycerol-3-phosphate acyltransferase (GPAM)

References
PMID 16678169, PMID 21173190, PMID 22409430, PMID 18238778, PMID 24549054, PMID 7772607, PMID 14702039, PMID 17974005